Phenylobacterium-zucineum (paromita98/RECONSTRUCTION-OF-GENOME-SCALE-METABOLIC-MODEL): 1D-myo-inositol hexakisphosphate biosynthesis III (Spirodela polyrrhiza)
Organism: Phenylobacterium zucineum
4 reactions and 1 gene.

1. 1D-myo-inositol-3-phosphate lyase (isomerizing) (rxn05072_c0), EC 5.5.1.4
   D-glucose-6-phosphate ⇌ Inositol 3-phosphate  (cytosol)
   Genes: NC_011144_1_2343331_2344407

2. 1D-myo-inositol-3-phosphate lyase (isomerizing) (rxn15668_c0), EC 5.5.1.4
   6-O-phosphonato-alpha-D-glucopyranose ⇌ Inositol 3-phosphate  (cytosol)
   Genes: NC_011144_1_2343331_2344407

3. 1D-myo-inositol-3-phosphate lyase (isomerizing) (rxn15669_c0), EC 5.5.1.4
   beta-D-Glucose 6-phosphate ⇌ Inositol 3-phosphate  (cytosol)
   Genes: NC_011144_1_2343331_2344407

4. myo-Inositol Synthesis (rxn33927_c0), EC 5.5.1.4
   H2O + D-glucose-6-phosphate → Phosphate + L-Inositol  (cytosol)
   Genes: NC_011144_1_2343331_2344407